Escherichia coli 042 (maitevs/proyecto_redes): Fatty acid synthesis
Organism: Escherichia coli 042
82 reactions and 11 genes.
The model file names no subsystems; reactions are grouped by the subsystem or pathway that their identifiers have in BiGG, VMH, KEGG or MetaCyc, so a group may be only a fragment of its pathway.

reaction | equation | compartment | EC | gene rule | PMID
Fatty-Acid- Coenzyme A Ligase (Tetradecanoate) | ATP-energy + CoA + Tetradecanoate (n-C14:0) -> AMP + Diphosphate + Tetradecanoyl-CoA (n-C14:0CoA) | cytosol | - | EC042_RS10460 or WP_001295492.1 | -
C160 Fatty Acid Activation | ATP-energy + CoA + Hexadecanoate (n-C16:0) -> AMP + Palmityl-CoA + Diphosphate | cytosol | - | EC042_RS10460 or WP_001295492.1 | -
C180 Fatty Acid Activation | ATP-energy + CoA + Octadecanoate (n-C18:0) -> AMP + Diphosphate + Stearoyl-CoA (n-C18:0CoA) | cytosol | - | WP_001295492.1 or EC042_RS10460 | -
C181 Fatty Acid Activation | ATP-energy + CoA + Octadecenoate (N-C18:1) -> AMP + Octadecenoyl-CoA (n-C18:1CoA) + Diphosphate | cytosol | - | EC042_RS10460 or WP_001295492.1 | -
Palmitoyl Coenzyme A Hydrolase | Docosanoyl-CoA + H2O <-> CoA + Behenate + H+ | cytosol | - | EC042_RS12785 or WP_000419036.1 or EC042_RS02065 | -
Palmitoyl Coenzyme A Hydrolase | H2O + Tetracosanoyl-CoA (n-C24:0CoA) <-> CoA + H+ + Lignocerate | cytosol | - | EC042_RS12785 or WP_000419036.1 or EC042_RS02065 | -
RE3237 | H2O + Nervonyl coenzyme A <-> CoA + H+ + Nervonate | cytosol | - | WP_000419036.1 or EC042_RS12785 or EC042_RS02065 | -
RE3238 | 11Z-eicosenoyl-CoA + H2O <-> Gondoate (11Z-icosenoate) + CoA + H+ | cytosol | - | WP_000419036.1 or EC042_RS12785 or EC042_RS02065 | -
RE3239 | Docosenoyl Coenzyme A + H2O <-> CoA + 13-docosenoate + H+ | cytosol | - | WP_000419036.1 or EC042_RS12785 or EC042_RS02065 | -
10-methyl-trans-undec-2-enoyl-ACPNAD+ oxidoreductase (A-specific) | 10-methyl-trans-undec-2-enoyl-ACP + H+ + NADH -> 10-methyl-undecanoyl-ACP + NAD+ | cytosol | - | EC042_RS07470 | -
10-methyl-undecanoyl-ACPmalonyl-[acyl-carrier-protein] C-acyltransferase (decarboxylating) | 10-methyl-undecanoyl-ACP + H+ + Malonyl-[acyl-carrier protein] -> 12-methyl-3-oxo-tridecanoyl-ACP + Acyl carrier protein + CO2 | cytosol | - | EC042_RS06135 and EC042_RS06115 | -
12-methyl-3-oxo-tridecanoyl-ACPNADP+ oxidoreductase | 12-methyl-3-oxo-tridecanoyl-ACP + H+ + NADPH <-> 12-methyl-3-hydroxy-tridecanoyl-ACP + NADP+ | cytosol | - | EC042_RS06125 | -
12-methyl-trans-tridec-2-enoyl-ACPNAD+ oxidoreductase (A-specific) | 12-methyl-trans-tridec-2-enoyl-ACP + H+ + NADH -> 12-methyl-tridecanoyl-ACP + NAD+ | cytosol | - | EC042_RS07470 | -
12-methyl-tridecanoyl-ACPmalonyl-[acyl-carrier-protein] C-acyltransferase (decarboxylating) | 12-methyl-tridecanoyl-ACP + H+ + Malonyl-[acyl-carrier protein] -> 14-methyl-3-oxo-pentadecanoyl-ACP + Acyl carrier protein + CO2 | cytosol | - | EC042_RS06115 and EC042_RS06135 | -
14-methyl-3-oxo-pentadecanoyl-ACPNADP+ oxidoreductase | 14-methyl-3-oxo-pentadecanoyl-ACP + H+ + NADPH <-> 14-methyl-3-hydroxy-pentadecanoyl-ACP + NADP+ | cytosol | - | EC042_RS06125 | -
14-methyl-trans-pentadec-2-enoyl-ACPNAD+ oxidoreductase (A-specific) | 14-methyl-trans-pentadec-2-enoyl-ACP + H+ + NADH -> 14-methyl-pentadecanoyl-ACP + NAD+ | cytosol | - | EC042_RS07470 | -
4-methyl-trans-pent-2-enoyl-ACPNAD+ oxidoreductase (A-specific) | 4-methyl-trans-pent-2-enoyl-ACP + H+ + NADH -> 4-methyl-pentanoyl-ACP + NAD+ | cytosol | - | EC042_RS07470 | -
4-methyl-pentanoyl-ACPmalonyl-[acyl-carrier-protein] C-acyltransferase (decarboxylating) | 4-methyl-pentanoyl-ACP + H+ + Malonyl-[acyl-carrier protein] -> 6-methyl-3-oxo-heptanoyl-ACP + Acyl carrier protein + CO2 | cytosol | - | EC042_RS06115 and EC042_RS06135 | -
6-methyl-3-oxo-heptanoyl-ACPNADP+ oxidoreductase | 6-methyl-3-oxo-heptanoyl-ACP + H+ + NADPH <-> 6-methyl-3-hydroxy-heptanoyl-ACP + NADP+ | cytosol | - | EC042_RS06125 | -
6-methyl-trans-hept-2-enoyl-ACPNAD+ oxidoreductase (A-specific) | 6-methyl-trans-hept-2-enoyl-ACP + H+ + NADH -> 6-methyl-heptanoyl-ACP + NAD+ | cytosol | - | EC042_RS07470 | -
6-methyl-heptanoyl-ACPmalonyl-[acyl-carrier-protein] C-acyltransferase (decarboxylating) | 6-methyl-heptanoyl-ACP + H+ + Malonyl-[acyl-carrier protein] -> 8-methyl-3-oxo-nonanoyl-ACP + Acyl carrier protein + CO2 | cytosol | - | EC042_RS06115 and EC042_RS06135 | -
8-methyl-3-oxo-nonanoyl-ACPNADP+ oxidoreductase | 8-methyl-3-oxo-nonanoyl-ACP + H+ + NADPH <-> 8-methyl-3-hydroxy-nonanoyl-ACP + NADP+ | cytosol | - | EC042_RS06125 | -
8-methyl-trans-non-2-enoyl-ACPNAD+ oxidoreductase (A-specific) | 8-methyl-trans-non-2-enoyl-ACP + H+ + NADH -> 8-methyl-nonanoyl-ACP + NAD+ | cytosol | - | EC042_RS07470 | -
8-methyl-nonanoyl-ACPmalonyl-[acyl-carrier-protein] C-acyltransferase (decarboxylating) | 8-methyl-nonanoyl-ACP + H+ + Malonyl-[acyl-carrier protein] -> 10-methyl-3-oxo-undecanoyl-ACP + Acyl carrier protein + CO2 | cytosol | - | EC042_RS06135 and EC042_RS06115 | -
10-methyl-3-oxo-undecanoyl-ACPNADP+ oxidoreductase | 10-methyl-3-oxo-undecanoyl-ACP + H+ + NADPH <-> 10-methyl-3-hydroxy-undecanoyl-ACP + NADP+ | cytosol | - | EC042_RS06125 | -
2-methylpropionyl-ACPmalonyl-[acyl-carrier-protein] C-acyltransferase (decarboxylating) | 2-methylpropionyl-ACP,isobutyryl-ACP + H+ + Malonyl-[acyl-carrier protein] -> 4-methyl-3-oxo-pentanoyl-ACP + Acyl carrier protein + CO2 | cytosol | - | EC042_RS06115 and EC042_RS06135 | -
4-methyl-3-oxo-pentanoyl-ACPNADP+ oxidoreductase | 4-methyl-3-oxo-pentanoyl-ACP + H+ + NADPH <-> 4-methyl-3-hydroxy-pentanoyl-ACP + NADP+ | cytosol | - | EC042_RS06125 | -
3-methylbutanoyl-ACPmalonyl-[acyl-carrier-protein] C-acyltransferase (decarboxylating) | 3-methylbutanoyl-ACP,isovaleryl-ACP + H+ + Malonyl-[acyl-carrier protein] -> 5-methyl-3-oxo-hexanoyl-ACP + Acyl carrier protein + CO2 | cytosol | - | EC042_RS06115 and EC042_RS06135 | -
5-methyl-3-oxo-hexanoyl-ACPNADP+ oxidoreductase | 5-methyl-3-oxo-hexanoyl-ACP + H+ + NADPH <-> 5-methyl-3-hydroxy-hexanoyl-ACP + NADP+ | cytosol | - | EC042_RS06125 | -
5-methyl-3-hydroxy-hexanoyl-ACP hydro-lyase | 5-methyl-3-hydroxy-hexanoyl-ACP -> 5-methyl-trans-hex-2-enoyl-ACP + H2O | cytosol | - | - | -
5-methyl-trans-hex-2-enoyl-ACPNAD+ oxidoreductase (A-specific) | 5-methyl-trans-hex-2-enoyl-ACP + H+ + NADH -> 5-methyl-hexanoyl-ACP + NAD+ | cytosol | - | EC042_RS07470 | -
5-methyl-hexanoyl-ACPmalonyl-[acyl-carrier-protein] C-acyltransferase (decarboxylating) | 5-methyl-hexanoyl-ACP + H+ + Malonyl-[acyl-carrier protein] -> 7-methyl-3-oxo-octanoyl-ACP + Acyl carrier protein + CO2 | cytosol | - | EC042_RS06135 and EC042_RS06115 | -
7-methyl-3-oxo-octanoyl-ACPNADP+ oxidoreductase | 7-methyl-3-oxo-octanoyl-ACP + H+ + NADPH <-> 7-methyl-3-hydroxy-octanoyl-ACP + NADP+ | cytosol | - | EC042_RS06125 | -
7-methyl-3-hydroxy-octanoyl-ACP hydro-lyase | 7-methyl-3-hydroxy-octanoyl-ACP -> 7-methyl-trans-oct-2-enoyl-ACP + H2O | cytosol | - | - | -
7-methyl-trans-oct-2-enoyl-ACPNAD+ oxidoreductase (A-specific) | 7-methyl-trans-oct-2-enoyl-ACP + H+ + NADH -> 7-methyl-octanoyl-ACP + NAD+ | cytosol | - | EC042_RS07470 | -
7-methyl-octanoyl-ACPmalonyl-[acyl-carrier-protein] C-acyltransferase (decarboxylating) | 7-methyl-octanoyl-ACP + H+ + Malonyl-[acyl-carrier protein] -> 9-methyl-3-oxo-decanoyl-ACP + Acyl carrier protein + CO2 | cytosol | - | EC042_RS06135 and EC042_RS06115 | -
9-methyl-3-oxo-decanoyl-ACPNADP+ oxidoreductase | 9-methyl-3-oxo-decanoyl-ACP + H+ + NADPH <-> 9-methyl-3-hydroxy-decanoyl-ACP + NADP+ | cytosol | - | EC042_RS06125 | -
9-methyl-3-hydroxy-decanoyl-ACP hydro-lyase | 9-methyl-3-hydroxy-decanoyl-ACP -> 9-methyl-trans-dec-2-enoyl-ACP + H2O | cytosol | - | - | -
9-methyl-trans-dec-2-enoyl-ACPNAD+ oxidoreductase (A-specific) | 9-methyl-trans-dec-2-enoyl-ACP + H+ + NADH -> 9-methyl-decanoyl-ACP + NAD+ | cytosol | - | EC042_RS07470 | -
9-methyl-decanoyl-ACPmalonyl-[acyl-carrier-protein] C-acyltransferase (decarboxylating) | 9-methyl-decanoyl-ACP + H+ + Malonyl-[acyl-carrier protein] -> 11-methyl-3-oxo-dodecanoyl-ACP + Acyl carrier protein + CO2 | cytosol | - | EC042_RS06135 and EC042_RS06115 | -
11-methyl-3-oxo-dodecanoyl-ACPNADP+ oxidoreductase | 11-methyl-3-oxo-dodecanoyl-ACP + H+ + NADPH <-> 11-methyl-3-hydroxy-dodecanoyl-ACP + NADP+ | cytosol | - | EC042_RS06125 | -
11-methyl-3-hydroxy-dodecanoyl-ACP hydro-lyase | 11-methyl-3-hydroxy-dodecanoyl-ACP -> 11-methyl-trans-dodec-2-enoyl-ACP + H2O | cytosol | - | - | -
11-methyl-trans-dodec-2-enoyl-ACPNAD+ oxidoreductase (A-specific) | 11-methyl-trans-dodec-2-enoyl-ACP + H+ + NADH -> 11-methyl-dodecanoyl-ACP + NAD+ | cytosol | - | EC042_RS07470 | -
11-methyl-dodecanoyl-ACPmalonyl-[acyl-carrier-protein] C-acyltransferase (decarboxylating) | 11-methyl-dodecanoyl-ACP + H+ + Malonyl-[acyl-carrier protein] -> 13-methyl-3-oxo-tetra-decanoyl-ACP + Acyl carrier protein + CO2 | cytosol | - | EC042_RS06115 and EC042_RS06135 | -
13-methyl-3-oxo-tetra-decanoyl-ACPNADP+ oxidoreductase | 13-methyl-3-oxo-tetra-decanoyl-ACP + H+ + NADPH <-> 13-methyl-3-hydroxy-tetra-decanoyl-ACP + NADP+ | cytosol | - | EC042_RS06125 | -
13-methyl-3-hydroxy-tetra-decanoyl-ACP hydro-lyase | 13-methyl-3-hydroxy-tetra-decanoyl-ACP -> 13-methyl-trans-tetra-dec-2-enoyl-ACP + H2O | cytosol | - | - | -
13-methyl-trans-tetra-dec-2-enoyl-ACPNAD+ oxidoreductase (A-specific) | 13-methyl-trans-tetra-dec-2-enoyl-ACP + H+ + NADH -> 13-methyl-tetra-decanoyl-ACP + NAD+ | cytosol | - | EC042_RS07470 | -
13-methyl-tetra-decanoyl-ACPmalonyl-[acyl-carrier-protein] C-acyltransferase (decarboxylating) | 13-methyl-tetra-decanoyl-ACP + H+ + Malonyl-[acyl-carrier protein] -> 15-methyl-3-oxo-hexa-decanoyl-ACP + Acyl carrier protein + CO2 | cytosol | - | EC042_RS06115 and EC042_RS06135 | -
15-methyl-3-oxo-hexa-decanoyl-ACPNADP+ oxidoreductase | 15-methyl-3-oxo-hexa-decanoyl-ACP + H+ + NADPH <-> 15-methyl-3-hydroxy-hexa-decanoyl-ACP + NADP+ | cytosol | - | EC042_RS06125 | -
15-methyl-3-hydroxy-hexa-decanoyl-ACP hydro-lyase | 15-methyl-3-hydroxy-hexa-decanoyl-ACP -> 15-methyl-trans-hexa-dec-2-enoyl-ACP + H2O | cytosol | - | - | -
15-methyl-trans-hexa-dec-2-enoyl-ACPNAD+ oxidoreductase (A-specific) | 15-methyl-trans-hexa-dec-2-enoyl-ACP + H+ + NADH -> 15-methyl-hexa-decanoyl-ACP + NAD+ | cytosol | - | EC042_RS07470 | -
4-methyl-3-oxo-hexanoyl-ACPmalonyl-[acyl-carrier-protein] C-acyltransferase (decarboxylating) | 2-methylbutanoyl-ACP,2-methylbutyryl-ACP + H+ + Malonyl-[acyl-carrier protein] -> 4-methyl-3-oxo-hexanoyl-ACP + Acyl carrier protein + CO2 | cytosol | - | EC042_RS06115 and EC042_RS06135 | -
4-methyl-3-oxo-hexanoyl-ACPNADP+ oxidoreductase | 4-methyl-3-oxo-hexanoyl-ACP + H+ + NADPH <-> 4-methyl-3-hydroxy-hexanoyl-ACP + NADP+ | cytosol | - | EC042_RS06125 | -
4-methyl-3-hydroxy-hexanoyl-ACP hydro-lyase | 4-methyl-3-hydroxy-hexanoyl-ACP -> 4-methyl-trans-hex-2-enoyl-ACP + H2O | cytosol | - | - | -
4-methyl-trans-hex-2-enoyl-ACPNAD+ oxidoreductase (A-specific) | 4-methyl-trans-hex-2-enoyl-ACP + H+ + NADH -> 4-methyl-hexanoyl-ACP + NAD+ | cytosol | - | EC042_RS07470 | -
4-methyl-hexanoyl-ACPmalonyl-[acyl-carrier-protein] C-acyltransferase (decarboxylating) | 4-methyl-hexanoyl-ACP + H+ + Malonyl-[acyl-carrier protein] -> 6-methyl-3-oxo-octanoyl-ACP + Acyl carrier protein + CO2 | cytosol | - | EC042_RS06135 and EC042_RS06115 | -
6-methyl-3-oxo-octanoyl-ACPNADP+ oxidoreductase | 6-methyl-3-oxo-octanoyl-ACP + H+ + NADPH <-> 6-methyl-3-hydroxy-octanoyl-ACP + NADP+ | cytosol | - | EC042_RS06125 | -
6-methyl-3-hydroxy-octanoyl-ACP hydro-lyase | 6-methyl-3-hydroxy-octanoyl-ACP -> 6-methyl-trans-oct-2-enoyl-ACP + H2O | cytosol | - | - | -
6-methyl-trans-oct-2-enoyl-ACPNAD+ oxidoreductase (A-specific) | 6-methyl-trans-oct-2-enoyl-ACP + H+ + NADH -> 6-methyl-octanoyl-ACP + NAD+ | cytosol | - | EC042_RS07470 | -
6-methyl-octanoyl-ACPmalonyl-[acyl-carrier-protein] C-acyltransferase (decarboxylating) | 6-methyl-octanoyl-ACP + H+ + Malonyl-[acyl-carrier protein] -> 8-methyl-3-oxo-decanoyl-ACP + Acyl carrier protein + CO2 | cytosol | - | EC042_RS06135 and EC042_RS06115 | -
8-methyl-3-oxo-decanoyl-ACPNADP+ oxidoreductase | 8-methyl-3-oxo-decanoyl-ACP + H+ + NADPH <-> 8-methyl-3-hydroxy-decanoyl-ACP + NADP+ | cytosol | - | EC042_RS06125 | -
8-methyl-3-hydroxy-decanoyl-ACP hydro-lyase | 8-methyl-3-hydroxy-decanoyl-ACP -> 8-methyl-trans-dec-2-enoyl-ACP + H2O | cytosol | - | - | -
8-methyl-trans-dec-2-enoyl-ACPNAD+ oxidoreductase (A-specific) | 8-methyl-trans-dec-2-enoyl-ACP + H+ + NADH -> 8-methyl-decanoyl-ACP + NAD+ | cytosol | - | EC042_RS07470 | -
8-methyl-decanoyl-ACPmalonyl-[acyl-carrier-protein] C-acyltransferase (decarboxylating) | 8-methyl-decanoyl-ACP + H+ + Malonyl-[acyl-carrier protein] -> 10-methyl-3-oxo-dodecanoyl-ACP + Acyl carrier protein + CO2 | cytosol | - | EC042_RS06115 and EC042_RS06135 | -
10-methyl-3-oxo-dodecanoyl-ACPNADP+ oxidoreductase | 10-methyl-3-oxo-dodecanoyl-ACP + H+ + NADPH <-> 10-methyl-3-hydroxy-dodecanoyl-ACP + NADP+ | cytosol | - | EC042_RS06125 | -
10-methyl-3-hydroxy-dodecanoyl-ACP hydro-lyase | 10-methyl-3-hydroxy-dodecanoyl-ACP -> 10-methyl-trans-dodec-2-enoyl-ACP + H2O | cytosol | - | - | -
10-methyl-trans-dodec-2-enoyl-ACPNAD+ oxidoreductase (A-specific) | 10-methyl-trans-dodec-2-enoyl-ACP + H+ + NADH -> 10-methyl-dodecanoyl-ACP + NAD+ | cytosol | - | EC042_RS07470 | -
10-methyl-dodecanoyl-ACPmalonyl-[acyl-carrier-protein] C-acyltransferase (decarboxylating) | 10-methyl-dodecanoyl-ACP + H+ + Malonyl-[acyl-carrier protein] -> 12-methyl-3-oxo-tetra-decanoyl-ACP + Acyl carrier protein + CO2 | cytosol | - | EC042_RS06115 and EC042_RS06135 | -
12-methyl-3-oxo-tetra-decanoyl-ACPNADP+ oxidoreductase | 12-methyl-3-oxo-tetra-decanoyl-ACP + H+ + NADPH <-> 12-methyl-3-hydroxy-tetra-decanoyl-ACP + NADP+ | cytosol | - | EC042_RS06125 | -
12-methyl-3-hydroxy-tetra-decanoyl-ACP hydro-lyase | 12-methyl-3-hydroxy-tetra-decanoyl-ACP -> 12-methyl-trans-tetra-dec-2-enoyl-ACP + H2O | cytosol | - | - | -
12-methyl-trans-tetra-dec-2-enoyl-ACPNAD+ oxidoreductase (A-specific) | 12-methyl-trans-tetra-dec-2-enoyl-ACP + H+ + NADH -> 12-methyl-tetra-decanoyl-ACP + NAD+ | cytosol | - | EC042_RS07470 | -
12-methyl-tetra-decanoyl-ACPmalonyl-[acyl-carrier-protein] C-acyltransferase (decarboxylating) | 12-methyl-tetra-decanoyl-ACP + H+ + Malonyl-[acyl-carrier protein] -> 14-methyl-3-oxo-hexa-decanoyl-ACP + Acyl carrier protein + CO2 | cytosol | - | EC042_RS06115 and EC042_RS06135 | -
14-methyl-3-oxo-hexa-decanoyl-ACPNADP+ oxidoreductase | 14-methyl-3-oxo-hexa-decanoyl-ACP + H+ + NADPH <-> 14-methyl-3-hydroxy-hexa-decanoyl-ACP + NADP+ | cytosol | - | EC042_RS06125 | -
14-methyl-3-hydroxy-hexa-decanoyl-ACP hydro-lyase | 14-methyl-3-hydroxy-hexa-decanoyl-ACP -> 14-methyl-trans-hexa-dec-2-enoyl-ACP + H2O | cytosol | - | - | -
14-methyl-trans-hexa-dec-2-enoyl-ACPNAD+ oxidoreductase (A-specific) | 14-methyl-trans-hexa-dec-2-enoyl-ACP + H+ + NADH -> 14-methyl-hexa-decanoyl-ACP + NAD+ | cytosol | - | EC042_RS07470 | -
2-Methylprop-2-enoyl-CoA (2-Methylbut-2-enoyl-CoA) | 2-methylcrotonoyl-CoA(4-) + H2O <-> (2S,3S)-3-hydroxy-2-methylbutanoyl-CoA(4-) | cytosol | - | EC042_RS22490 or EC042_RS13800 | -
Fatty-acid--CoA ligase (ANTEISO15) | ATP-energy + CoA + Fatty acid (Anteiso-C15:0) <-> Fa4coa,Anteiso-C15:0 CoA Anteisopentadecanoyl-CoA + AMP + Diphosphate | cytosol | - | WP_001295492.1 or EC042_RS10460 | -
Fatty-acid--CoA ligase (ANTEISO17) | ATP-energy + CoA + Fatty acid (Anteiso-C17:0) <-> Fa12coa,Anteiso-C17:0 CoA Anteisoheptadecanoyl-CoA + AMP + Diphosphate | cytosol | - | EC042_RS10460 or WP_001295492.1 | -
Fatty-acid--CoA ligase (ISO14) | ATP-energy + CoA + Fatty acid (Iso-C14:0) <-> AMP + Fa1coa,Iso-C14:0 CoA Isotetradecanoyl-CoA + Diphosphate | cytosol | - | WP_001295492.1 or EC042_RS10460 | -
Fatty-acid--CoA ligase (ISO15) | ATP-energy + CoA + Fatty acid (Iso-C15:0) <-> AMP + Fa3coa,Iso-C15:0 CoA Isopentadecanoyl-CoA + Diphosphate | cytosol | - | WP_001295492.1 or EC042_RS10460 | -
Fatty-acid--CoA ligase (ISO16) | ATP-energy + CoA + Fatty acid (iso-C16:0) <-> AMP + Fa6coa,Iso-C16:0 CoA Isohexadecanoyl-CoA + Diphosphate | cytosol | - | EC042_RS10460 or WP_001295492.1 | -
Fatty-acid--CoA ligase (ISO17) | ATP-energy + CoA + Fatty acid (Iso-C17:0) <-> AMP + Fa11coa, Iso-C17:0 CoA Isoheptadecanoyl-CoA + Diphosphate | cytosol | - | EC042_RS10460 or WP_001295492.1 | -

Genes: EC042_RS10460, WP_001295492.1, EC042_RS12785, WP_000419036.1, EC042_RS02065, EC042_RS07470, EC042_RS06125, EC042_RS06135, EC042_RS06115, EC042_RS22490, EC042_RS13800